Exchange and demand reactions in Neisseria gonorrhoeae TCDC-NG08107
Subsystem of 940296.3 (emmamglass/PATHGENN), a genome-scale metabolic model of Neisseria gonorrhoeae TCDC-NG08107. It holds 47 reactions.

Boundary reactions, extracellular, both ways: Na+; L-Valine; L-Leucine; Folate; L-Tyrosine; Nitrate; Phosphate; Co2+; BIOT; PAN; D-Fructose; Cl-; K+; Riboflavin; Pyridoxol; Thiamin; Trithionate; L-Phenylalanine; Oxaloacetate; Mg; L-Cysteine; Citrate; L-Tryptophan; Fe2+; L-Methionine; Mn2+; L-Histidine; Ca2+; Nicotinamide; L-Proline; H+; H2O; Nitrite; Menaquinol 8; L-Alanine; L-Arginine; L-Asparagine; L-Aspartate; L-Glutamine; L-Glutamate; Glycine; L-Isoleucine; L-Lysine; L-Serine; L-Threonine; D-Glucose.
Boundary reactions, cytosol, leaves the system: Biomass.